Organism: Mus musculus
Category: Metabolic

Summary
A triglyceride (TG, triacylglycerol, TAG, or triacylglyceride) is an ester derived from glycerol and three fatty acids. Triglycerides are the main constituents of body fat in humans and other animals, as well as vegetable fat. They are also present in the blood to enable the bidirectional transference of adipose fat and blood glucose from the liver, and are a major component of human skin oils (Wikipedia). De novo biosynthesis of triglycerides is also known as the phosphatidic acid pathway, and it is mainly associated with the liver and adipose tissue. All membrane-localized enzymes are coloured dark green in the image. First, dihydroxyacetone phosphate (or glycerone phosphate) from glycolysis is used by the cytosolic enzyme glycerol-3-phosphate dehydrogenase [NAD(+)] to synthesize sn-glycerol 3-phosphate. Second, the mitochondrial outer membrane enzyme glycerol-3-phosphate acyltransferase esterifies an acyl-group to the sn-1 position of sn-glycerol 3-phosphate to form 1-acyl-sn-glycerol 3-phosphate (lysophosphatidic acid or LPA). The next three steps are localized to the endoplasmic reticulum membrane. The enzyme 1-acyl-sn-glycerol-3-phosphate acyltransferase converts LPA into phosphatidic acid (1,2-diacyl-sn-glycerol 3-phosphate) by esterifying an acyl-group to the sn-2 position of the glycerol backbone. Next, magnesium-dependent phosphatidate phosphatase catalyzes the conversion of phosphatidic acid into diacylglycerol. Last, the enzyme diacylglycerol O-acyltransferase synthesizes triacylglycerol from diacylglycerol and a fatty acyl-CoA.

Proteins
Diacylglycerol O-acyltransferase 1 (Dgat1, Q9Z2A7); Glycerol-3-phosphate acyltransferase 1, mitochondrial (Gpam, Q61586); Phosphatidate phosphatase LPIN1 (Lpin1, Q91ZP3); 1-acyl-sn-glycerol-3-phosphate acyltransferase beta (Agpat2, Q8K3K7); Glycerol-3-phosphate dehydrogenase [NAD(+)], cytoplasmic (Gpd1, P13707)

Metabolites
Coenzyme A; DG(i-20:0/19:0/0:0); Dihydroxyacetone phosphate; Glycerol 3-phosphate; Hydrogen Ion; Isododecanoyl-CoA; Isoeicosanoyl-CoA; LPA(i-20:0/0:0); NAD; NADH; Nonadecanoyl-CoA; PA(i-20:0/19:0); Phosphate; TG(i-20:0/19:0/i-12:0); Water

Reactions and transport
1. NADH + Dihydroxyacetone phosphate + Hydrogen Ion => NAD + Glycerol 3-phosphate; enzyme: Glycerol-3-phosphate dehydrogenase [NAD(+)], cytoplasmic (Gpd1)
2. Isoeicosanoyl-CoA + Glycerol 3-phosphate => Coenzyme A + LPA(i-20:0/0:0); enzyme: Glycerol-3-phosphate acyltransferase 1, mitochondrial (Gpam)
3. Transport: LPA(i-20:0/0:0) [Mitochondrial Outer Membrane] => LPA(i-20:0/0:0) [Endoplasmic Reticulum Membrane]
4. LPA(i-20:0/0:0) + Nonadecanoyl-CoA => Coenzyme A + PA(i-20:0/19:0); enzyme: 1-acyl-sn-glycerol-3-phosphate acyltransferase beta (Agpat2)
5. PA(i-20:0/19:0) + Water => DG(i-20:0/19:0/0:0) + Phosphate; enzyme: Phosphatidate phosphatase LPIN1 (Lpin1)
6. Isododecanoyl-CoA + DG(i-20:0/19:0/0:0) => Coenzyme A + TG(i-20:0/19:0/i-12:0); enzyme: Diacylglycerol O-acyltransferase 1 (Dgat1)

Linked pathways
Glycolysis via Dihydroxyacetone phosphate

Pathway: De Novo Triacylglycerol Biosynthesis TG(i-20:0/19:0/i-12:0) (SMP0103834, PW104874)